One subsystem of Lactobacillus coryniformis subsp coryniformis KCTC 3167 (ModelSEED/AGORA2_models), a genome-scale metabolic model of Loigolactobacillus coryniformis: 11 reactions and 11 genes.
The model file names no subsystems; reactions are grouped by the subsystem or pathway that their identifiers have in BiGG, VMH, KEGG or MetaCyc, so a group may be only a fragment of its pathway.

- 7,8-dihydroneopterin 3-triphosphate(4-) + 3 H2O -> Dihydroneopterin + 2 H+ + 3 phosphate in the cytoplasm. alkaline phosphatase (Dihydroneopterin) (EC 3.1.3.1), encoded by LACCS_RS0113150.
- 7,8-Dihydrofolate + NADP+ <-> Folate + NADPH in the cytoplasm. dihydrofolate reductase (EC 1.5.1.3), encoded by LACCS_RS0103825 or LACCS_RS0106590 or LACCS_RS0112725.
- 5-Formiminotetrahydrofolate + 2 H+ <-> 5,10-Methenyltetrahydrofolate + Ammonium in the cytoplasm. Formiminotetrahydrofolate Cyclodeaminase (Ec 4.3.1.4) (EC 3.2.1.18), encoded by LACCS_RS0107980.
- H2O + 5,10-Methenyltetrahydrofolate <-> 10-Formyltetrahydrofolate + H+ in the cytoplasm. Methenyltetrahydrofolate Cyclohydrolase (EC 3.5.4.9), encoded by LACCS_RS0103615 or (LACCS_RS0107985 and LACCS_RS0107985).
- 10-Formyltetrahydrofolate + ATP + 4 L-glutamate -> 10-formyltetrahydrofolate-[Glu](5) + ADP + 3 H2O + H+ + phosphate in the cytoplasm. Folylpolyglutamate Synthetase (10Fthf) (EC 6.3.2.17), encoded by (LACCS_RS0102995 or LACCS_RS0107095) and (LACCS_RS0107095 or LACCS_RS0102995).
- 5,10-Methylenetetrahydrofolate + NADP+ <-> 5,10-Methenyltetrahydrofolate + NADPH in the cytoplasm. Methylenetetrahydrofolate Dehydrogenase (NADP) (EC 1.5.1.5), encoded by LACCS_RS0107985 and LACCS_RS0107985.
- ATP + L-glutamate + 5,6,7,8-Tetrahydrofolate -> ADP + H+ + phosphate + Tetrahydrofolyl-[Glu](2) in the cytoplasm. TetrahydrofolateL-glutamate gamma-ligase (ADP-forming) (EC 6.3.2.17), encoded by (LACCS_RS0102995 or LACCS_RS0107095) and (LACCS_RS0102995 or LACCS_RS0107095).
- ATP + Formate + 5,6,7,8-Tetrahydrofolate -> 10-Formyltetrahydrofolate + ADP + phosphate in the cytoplasm. Formate-Tetrahydrofolate Ligase (EC 6.3.2.17), encoded by LACCS_RS0103615.
- 2-Amino-4-hydroxy-6-hydroxymethyl-7,8-dihydropteridine + ATP -> 2-Amino-4-hydroxy-6-hydroxymethyl-7,8-dihydropteridine diphosphate + AMP + H+ in the cytoplasm. 2-amino-4-hydroxy-6-hydroxymethyldihydropteridine diphosphokinase (EC 2.7.6.3), encoded by LACCS_RS0107105.
- 2-Amino-4-hydroxy-6-hydroxymethyl-7,8-dihydropteridine diphosphate + 4-Aminobenzoate -> Dihydropteroate + Diphosphate in the cytoplasm. dihydropteroate synthase (EC 2.5.1.15), encoded by LACCS_RS14480.
- 5-Methyltetrahydrofolate + NADP+ <-> 2 H+ + 5,10-Methylenetetrahydrofolate + NADPH in the cytoplasm. methylenetetrahydrofolate reductase NADPH2 (EC 1.5.1.20), no gene assigned.

Genes: LACCS_RS0113150, LACCS_RS0103825, LACCS_RS0106590, LACCS_RS0112725, LACCS_RS14480, LACCS_RS0107980, LACCS_RS0102995, LACCS_RS0107095, LACCS_RS0103615, LACCS_RS0107105, LACCS_RS0107985

Subsystem: Folate Metabolism